Ubiquinone and other terpenoid-quinone biosynthesis in Enterococcus faecalis TX0309A
Subsystem of AGORA2 Enterococcus faecalis TX0309A, a genome-scale metabolic model of Enterococcus faecalis TX0309A, version 2.01. It holds 25 reactions and 13 genes.

reaction | equation | compartment | EC | gene rule | PMID
Chorismate pyruvate lyase | chorismate → 4-hydroxybenzoate + Pyruvate | cytosol | 4.1.3.40 | - | -
Hydroxybenzoate octaprenyltransferase | 4-hydroxybenzoate + all-trans-Octaprenyl diphosphate → 3-Octaprenyl-4-hydroxybenzoate + Diphosphate | cytosol | 2.5.1.39 | - | -
Octaprenyl-hydroxybenzoate decarboxylase | 3-Octaprenyl-4-hydroxybenzoate + proton → 2-Octaprenylphenol + Carbon dioxide | cytosol | 4.1.1.- | WP_002355939.1 | -
2-Octaprenylphenol hydroxylase (anaerobic) | 2-Octaprenylphenol + 2 ATP + 3 Water + Nicotinamide adenine dinucleotide → 2-Octaprenyl-6-hydroxyphenol + 2 ADP + 3 proton + Nicotinamide adenine dinucleotide - reduced + 2 hydrogenphosphate | cytosol | - | - | -
2-octaprenyl-6-hydroxyphenol methylase | 2-Octaprenyl-6-hydroxyphenol + S-Adenosyl-L-methionine → 2-Octaprenyl-6-methoxyphenol + S-Adenosyl-L-homocysteine + proton | cytosol | 2.1.1.222, 2.1.1.64 | - | -
2-octaprenyl-6-methoxyphenol hydroxylase (anaerobic) | 2-Octaprenyl-6-methoxyphenol + 2 ATP + 3 Water + Nicotinamide adenine dinucleotide → 2-Octaprenyl-6-methoxy-1,4-benzoquinol + 2 ADP + 3 proton + Nicotinamide adenine dinucleotide - reduced + 2 hydrogenphosphate | cytosol | 1.14.13.- | - | -
2-Octaprenyl-6-methoxy-benzoquinol methylase | 2-Octaprenyl-6-methoxy-1,4-benzoquinol + S-Adenosyl-L-methionine → 2-Octaprenyl-3-methyl-6-methoxy- 1,4-benzoquinol + S-Adenosyl-L-homocysteine + proton | cytosol | 2.1.1.201 | - | -
2-Octaprenyl-3-methyl-6-methoxy-1,4-benzoquinol hydroxylase (anaerobic) | 2-Octaprenyl-3-methyl-6-methoxy- 1,4-benzoquinol + 2 ATP + 3 Water + Nicotinamide adenine dinucleotide → 2-Octaprenyl-3-methyl-5-hydroxy-6-methoxy-1,4-benzoquinol + 2 ADP + 3 proton + Nicotinamide adenine dinucleotide - reduced + 2 hydrogenphosphate | cytosol | 1.14.13.- | - | -
3-Dimethylubiquinonol 3-methyltransferase | 2-Octaprenyl-3-methyl-5-hydroxy-6-methoxy-1,4-benzoquinol + S-Adenosyl-L-methionine → S-Adenosyl-L-homocysteine + proton + Ubiquinol-8 | cytosol | 2.1.1.64 | - | -
S-adenosylmethione,2-demthylmenaquinone methyltransferase (menaquinone 7) | S-Adenosyl-L-homocysteine + Menaquinol 7 + Nicotinamide adenine dinucleotide phosphate → 2-Demethylmenaquinone 7 + S-Adenosyl-L-methionine + Nicotinamide adenine dinucleotide phosphate - reduced | cytosol | - | - | -
1,4-dihydroxy-2-naphthoate polyprenyltransferase | 2-Demethylmenaquinone 7 + Carbon dioxide + Nicotinamide adenine dinucleotide - reduced + Diphosphate → 1,4-Dihydroxy-2-naphthoate + all-trans-Heptaprenyl diphosphate + Nicotinamide adenine dinucleotide | cytosol | 2.5.1.74 | - | -
1,4-dihydroxy-2-naphthoate octaprenyltransferase (EC 2.5.1.74) | 1,4-Dihydroxy-2-naphthoate + Phytyl diphosphate ⇌ Carbon dioxide + Demethylphylloquinone + proton + Diphosphate | cytosol | 2.5.1.74 | WP_002387591.1 | -
1,4-dihydroxy-2-naphthoate octaprenyltransferase | 1,4-Dihydroxy-2-naphthoate + all-trans-Octaprenyl diphosphate → 2-Demethylmenaquinone 8 + Carbon dioxide + proton + Diphosphate | cytosol | - | 749503.3.361.peg or 749503.3.2063.peg | -
S-adenosylmethione:2-demthylmenaquinone methyltransferase (menaquinone 8) | 2-Demethylmenaquinone 8 + S-Adenosyl-L-methionine ⇌ S-Adenosyl-L-homocysteine + proton + Menaquinone 8 | cytosol | - | - | -
1,4-dihydroxy-2-naphthoate octaprenyltransferase | 1,4-Dihydroxy-2-naphthoate + proton + all-trans-Octaprenyl diphosphate → 2-Demethylmenaquinol 8 + Carbon dioxide + Diphosphate | cytosol | 2.5.1.74 | WP_002387591.1 | -
S-adenosylmethione:2-demthylmenaquinole methyltransferase (menaquinone 8) | 2-Demethylmenaquinol 8 + S-Adenosyl-L-methionine → S-Adenosyl-L-homocysteine + proton + Menaquinol 8 | cytosol | 2.1.1.163 | - | -
2 succinyl 6 hydroxy 2 4 cyclohexadiene 1 carboxylate synthase | 2-Oxoglutarate + proton + Isochorismate ⇌ 2-Succinyl-6-hydroxy-2,4-cyclohexadiene-1-carboxylate + Carbon dioxide + Pyruvate | cytosol | 4.2.99.20, 2.2.1.9 | - | -
O-succinylbenzoate-CoA synthase | 2-Succinyl-6-hydroxy-2,4-cyclohexadiene-1-carboxylate → Water + o-Succinylbenzoate | cytosol | 4.2.1.- | 749503.3.696.peg or 749503.3.1198.peg | -
o-succinylbenzoate-CoA ligase | ATP + Coenzyme A + o-Succinylbenzoate → AMP + Diphosphate + O-Succinylbenzoyl-CoA | cytosol | 6.2.1.26 | 749503.3.700.peg | -
1,4-dihydroxy-2-naphthoyl-CoA synthase | proton + O-Succinylbenzoyl-CoA → 1,4-Dihydroxy-2-naphthoyl-CoA + Water | cytosol | - | HMPREF9506_RS07350 | -
1,4-dihydroxy-2-naphthoyl-CoA hydrolase | 1,4-Dihydroxy-2-naphthoyl-CoA + Water → Coenzyme A + 1,4-Dihydroxy-2-naphthoate + proton | cytosol | - | 749503.3.702.peg | -
naphthoate synthase | O-Succinylbenzoyl-CoA → Coenzyme A + 1,4-Dihydroxy-2-naphthoate | cytosol | 4.1.3.36 | 749503.3.701.peg | -
isochorismate synthase | chorismate ⇌ Isochorismate | cytosol | 5.4.99.6 | 749503.3.699.peg | -
2-succinyl-5-enolpyruvyl-6-hydroxy-3-cyclohexene-1-carboxylic-acid synthase | 2-Oxoglutarate + proton + Isochorismate → 2-Succinyl-5-enolpyruvyl-6-hydroxy-3-cyclohexene-1-carboxylate + Carbon dioxide | cytosol | 2.2.1.9 | 749503.3.698.peg | -
2-succinyl-6-hydroxy-2,4-cyclohexadiene-1-carboxylate synthase | 2-Succinyl-5-enolpyruvyl-6-hydroxy-3-cyclohexene-1-carboxylate → 2-Succinyl-6-hydroxy-2,4-cyclohexadiene-1-carboxylate + Pyruvate | cytosol | 4.2.99.20 | 749503.3.697.peg | -

Genes: WP_002387591.1, 749503.3.361.peg, 749503.3.2063.peg, HMPREF9506_RS07350, 749503.3.699.peg, 749503.3.702.peg, 749503.3.701.peg, WP_002355939.1, 749503.3.698.peg, 749503.3.697.peg, 749503.3.700.peg, 749503.3.696.peg, 749503.3.1198.peg